AGORA2 Escherichia coli TW14425: Vitamin B6 metabolism
Organism: Escherichia coli TW14425
14 reactions and 13 genes.

1. Erythrose 4-phosphate dehydrogenase (E4PD), EC 1.2.1.72
   D-Erythrose 4-phosphate + H2O + NAD+ <=> 4-Phospho-D-erythronate + 2 H+ + NADH  (cytosol)
   Genes: 913087.3.323.peg

2. Erythronate 4-phosphate (4per) dehydrogenase (PERD), EC 1.1.1.290
   4-Phospho-D-erythronate + NAD+ <=> H+ + NADH + 2-Oxo-3-hydroxy-4-phosphobutanoate  (cytosol)
   Genes: 913087.3.1287_3.peg

3. O-Phospho-4-hydroxy-L-threonine:2-oxoglutarate aminotransferase (OHPBAT), EC 2.6.1.52
   L-glutamate + 2-Oxo-3-hydroxy-4-phosphobutanoate <=> 2-Oxoglutarate + O-Phospho-4-hydroxy-L-threonine  (cytosol)
   Genes: 913087.3.860.peg

4. 4-Hydroxy-L-threonine synthase (4HTHRS), EC 4.2.3.1
   H2O + O-Phospho-4-hydroxy-L-threonine => 4-Hydroxy-L-threonine + phosphate  (cytosol)
   Genes: TW14425_RS0111370

5. NAD-dependent threonine 4-phosphate dehydrogenase (PHTHRDH), EC 1.1.1.262
   NAD+ + O-Phospho-4-hydroxy-L-threonine <=> 2-Amino-3-oxo-4-phosphonooxybutyrate + H+ + NADH  (cytosol)
   Genes: 913087.3.2232_6.peg

6. 4-hydroxythreonine-4-phosphate dehydrogenase (AMOPBHL), EC 1.1.1.262
   2-Amino-3-oxo-4-phosphonooxybutyrate + H+ => 3-Amino-2-oxopropyl phosphate + CO2  (cytosol)

7. pyridoxine 5-phosphate synthase (PDX5PSYN), EC 2.6.99.2
   3-Amino-2-oxopropyl phosphate + 1-deoxy-D-xylulose 5-phosphate => 2 H2O + H+ + Pyridoxine 5-phosphate + phosphate  (cytosol)
   Genes: 913087.3.4526.peg

8. Pyridoxine 5-Phosphate Oxidase (PDX5PO), EC 1.4.3.5
   O2 + Pyridoxine 5-phosphate => Hydrogen peroxide + Pyridoxal 5-phosphate  (cytosol)
   Genes: 913087.3.3368.peg

9. Pyridoxal 5-Phosphate Phosphatase (PYDXPP), EC 3.1.3.74
   H2O + Pyridoxal 5-phosphate => phosphate + Pyridoxal  (cytosol)
   Genes: 913087.3.51_16.peg

10. Pyridoxal Kinase (PYDXK), EC 2.7.1.35
   ATP + Pyridoxal => ADP + H+ + Pyridoxal 5-phosphate  (cytosol)
   Genes: 913087.3.1171_11.peg or 913087.3.3370_11.peg

11. pyridoxine 5-phosphate oxidase (anaerboic (PDX5PO2), EC 1.4.3.5
   NAD+ + Pyridoxine 5-phosphate => H+ + NADH + Pyridoxal 5-phosphate  (cytosol)

12. Pyridoxamine Kinase (PYDAMK), EC 2.7.1.35
   ATP + Pyridoxamine => ADP + H+ + Pyridoxamine 5-phosphate  (cytosol)
   Genes: TW14425_RS0116730 or TW14425_RS0105760

13. Pyridoxamine 5-Phosphate Oxidase (PYAM5POr), EC 1.4.3.5
   H2O + O2 + Pyridoxamine 5-phosphate => Hydrogen peroxide + Ammonium + Pyridoxal 5-phosphate  (cytosol)
   Genes: TW14425_RS0116720

14. Pyridoxine Kinase (PYDXNK), EC 2.7.1.35
   ATP + Pyridoxine => ADP + H+ + Pyridoxine 5-phosphate  (cytosol)
   Genes: TW14425_RS0116730 or TW14425_RS0105760